Arginine and proline metabolism in Kingella kingae
Subsystem of KBase model GCF_001458475.1, a genome-scale metabolic model of Kingella kingae. It holds 18 reactions and 13 genes.
The model file names no subsystems; reactions are grouped by the subsystem or pathway that their identifiers have in BiGG, VMH, KEGG or MetaCyc, so a group may be only a fragment of its pathway.

reaction | equation | compartment | EC | gene rule | PMID
rxn09188_c0: Proline dehydrogenase | FAD + L-Proline <-> FADH2 + 1-Pyrroline-5-carboxylate | cytosol | 1.5.99.8 | KKKWG1_RS06615 | -
rxn00931_c0: L-Proline:NADP+ 5-oxidoreductase | NADP + L-Proline <-> NADPH + 2 H+ + 1-Pyrroline-5-carboxylate | cytosol | 1.5.1.2 | KKKWG1_RS05755 | -
rxn00929_c0: L-Proline:NAD+ 5-oxidoreductase | NAD + L-Proline <-> NADH + 2 H+ + 1-Pyrroline-5-carboxylate | cytosol | 1.5.1.2 | KKKWG1_RS05755 | -
rxn01637_c0: N2-Acetyl-L-ornithine:2-oxoglutarate aminotransferase | 2-Oxoglutarate + N-Acetylornithine <-> L-Glutamate + 2-Acetamido-5-oxopentanoate | cytosol | 2.6.1.11 | KKKWG1_RS10080 | -
rxn00179_c0: ATP:L-glutamate 5-phosphotransferase | ATP + L-Glutamate <-> ADP + L-Glutamyl 5-phosphate | cytosol | 2.7.2.11 | KKKWG1_RS02665 | -
rxn02373_c0: L-glutamate-5-semialdehyde:NADP+ 5-oxidoreductase (phosphorylating) | NADPH + H+ + L-Glutamyl 5-phosphate -> NADP + Phosphate + L-Glutamate5-semialdehyde | cytosol | 1.2.1.41 | KKKWG1_RS06430 | -
rxn02374_c0: L-glutamate 5-semialdehyde dehydratase (spontaneous) | L-Glutamate5-semialdehyde -> H2O + H+ + 1-Pyrroline-5-carboxylate | cytosol | - | - | -
rxn00183_c0: L-Glutamate 5-semialdehyde:NAD+ oxidoreductase | H2O + NAD + L-Glutamate5-semialdehyde -> NADH + L-Glutamate + 2 H+ | cytosol | 1.2.1.88, 1.5.1.12 | KKKWG1_RS06615 | -
rxn00192_c0: Acetyl-CoA:L-glutamate N-acetyltransferase | Acetyl-CoA + L-Glutamate -> CoA + H+ + N-Acetyl-L-glutamate | cytosol | 2.3.1.1 | KKKWG1_RS00040 and KKKWG1_RS09855 | -
rxn01636_c0: N2-Acetyl-L-ornithine:L-glutamate N-acetyltransferase | L-Glutamate + N-Acetylornithine <-> Ornithine + N-Acetyl-L-glutamate | cytosol | 2.3.1.35 | KKKWG1_RS00040 | -
rxn01019_c0: Carbamoyl-phosphate:L-ornithine carbamoyltransferase | Ornithine + Carbamoylphosphate -> Phosphate + H+ + Citrulline | cytosol | 2.1.3.3 | KKKWG1_RS02965 | -
rxn00470_c0: L-ornithine carboxy-lyase (putrescine-forming) | Ornithine + H+ -> CO2 + Putrescine | cytosol | 4.1.1.17 | - | -
rxn01917_c0: ATP:N-acetyl-L-glutamate 5-phosphotransferase | ATP + N-Acetyl-L-glutamate <-> ADP + n-acetylglutamyl-phosphate | cytosol | 2.7.2.8 | KKKWG1_RS03245 | -
rxn02465_c0: N-acetyl-L-glutamate-5-semialdehyde:NADP+ 5-oxidoreductase (phosphrylating) | NADPH + H+ + n-acetylglutamyl-phosphate -> NADP + Phosphate + 2-Acetamido-5-oxopentanoate | cytosol | 1.2.1.38 | KKKWG1_RS07365 | -
rxn00405_c0: L-arginine carboxy-lyase (agmatine-forming) | L-Arginine + H+ -> CO2 + Agmatine | cytosol | 4.1.1.19 | KKKWG1_RS03100 | -
rxn00858_c0: Agmatine amidinohydrolase | H2O + Agmatine -> Urea + Putrescine | cytosol | 3.5.3.11 | KKKWG1_RS03105 | -
rxn02359_c0: trans-4-Hydroxy-L-proline:(acceptor) oxidoreductase | FAD + trans-4-Hydroxy-L-proline <-> FADH2 + 3-Hydroxy-L-1-pyrroline-5-carboxylate | cytosol | 1.5.-.- | KKKWG1_RS06615 | -
rxn00002_c0: Urea-1-carboxylate amidohydrolase | H2O + 3 H+ + Allophanate -> 2 CO2 + 2 NH3 | cytosol | 3.5.1.54 | KKKWG1_RS10670 | -